Tyrosine metabolism in Helicobacter pylori NAK7
Subsystem of AGORA2 Helicobacter pylori NAK7, a genome-scale metabolic model of Helicobacter pylori NAK7, version 2.01. It holds 6 reactions and 6 genes.
Reactions are grouped by the subsystem they have in other AGORA2 strains.

1. 3, 4-Dihydroxyphenylethyleneglycol:NAD+ Oxidoreductase (34DHOXPEGOX), EC 1.1.1.1
   3,4-Dihydroxymandelaldehyde + H+ + NADH <=> 3,4-Dihydroxyphenylethyleneglycol + NAD+  (cytoplasm)
   Genes: H047_RS0106045

2. Arogenate dehydrogenase (NAD+) (L_AROND), EC 1.3.1.43
   L-Arogenate + NAD+ <=> CO2 + NADH + L-tyrosine  (cytoplasm)
   Genes: 1282880.3.1388_24.peg

3. Tyrosine Transaminase (TYRTA), EC 2.6.1.1, 2.6.1.5, 2.6.1.57, 2.6.1.9
   2-Oxoglutarate + L-tyrosine <=> 3-(4-hydroxyphenyl)pyruvate + L-glutamate  (cytoplasm)
   Genes: 1282880.3.876_21.peg

4. prephenate dehydrogenase (PPND), EC 1.3.1.12
   NAD+ + Prephenate => 3-(4-hydroxyphenyl)pyruvate + CO2 + NADH  (cytoplasm)
   Genes: 1282880.3.1388_24.peg

5. PrephenateNADP+ oxidoreductase(decarboxylating) (PPND2), EC 1.3.1.13
   NADP+ + Prephenate => 3-(4-hydroxyphenyl)pyruvate + CO2 + NADPH  (cytoplasm)
   Genes: H047_RS0107135 or WP_024112767.1

6. ATP:[protein]-L-tyrosine O-phosphotransferase (receptor-type) (PTPT)
   ATP + H+ + Protein tyrosine <=> Protein Tyrosine Phosphate + ADP  (cytoplasm)
   Genes: WP_024111976.1